Shewanella_SEED_model (YongNie-PKU/GSMM-models): Carbon fixation in photosynthetic organisms
Organism: an organism or community that the file does not name
4 reactions and 4 genes.
The model file names no subsystems; reactions are grouped by the subsystem or pathway that their identifiers have in BiGG, VMH, KEGG or MetaCyc, so a group may be only a fragment of its pathway.

reaction | equation | compartment | EC | gene rule | PMID
Sedoheptulose 1,7-bisphosphate D-glyceraldehyde-3-phosphate-lyase | Sedoheptulose 1,7-bisphosphate <-> Glycerone-phosphate + D-Erythrose4-phosphate | cytosol_0 | 4.1.2.-, 4.1.2.13 | ABI37856.1 | -
D Fructose 6 phosphate D glyceraldehyde 3 phosphate glycolaldehyde transferase | D-fructose-6-phosphate + Glyceraldehyde3-phosphate <-> D-Xylulose5-phosphate + D-Erythrose4-phosphate | cytosol_0 | 2.2.1.1 | ABI37853.1 | -
Sedoheptulose 1,7-bisphosphate 1-phosphohydrolase | H2O + Sedoheptulose 1,7-bisphosphate -> Phosphate + Sedoheptulose7-phosphate | cytosol_0 | 3.1.3.11, 3.1.3.37 | ABI38871.1 | -
D fructose 6 phosphate D erythrose 4 phosphate lyase adding phosphate acetyl phosphate forming | Phosphate + D-fructose-6-phosphate -> H2O + Acetylphosphate + D-Erythrose4-phosphate | cytosol_0 | 4.1.2.22 | ABI40036.1 | -

Genes: ABI37856.1, ABI38871.1, ABI40036.1, ABI37853.1